A KEGG organism pathway
Organism: Synechocystis sp. PCC 6803 PCC-P (Prokaryotes > Bacteria > Cyanobacteriota > Synechocystis) (part 7 of 7)
Projected from a reference pathway through KEGG orthologs, so not all of it need apply to this organism.

## Further reactions
- 1,2-Diacyl-sn-glycerol <=> Phosphatidate. ATP + 1,2-Diacyl-sn-glycerol <=> ADP + Phosphatidate (R02240, EC 2.7.1.107). Catalysed by diacylglycerol kinase (ATP): dgkA (SYNPCCP_2313).
- 1,2-Diacyl-sn-glycerol <=> 3-D-Glucosyl-1,2-diacylglycerol. UDP-glucose + 1,2-Diacyl-sn-glycerol <=> UDP + 3-D-Glucosyl-1,2-diacylglycerol (R02689, EC 2.4.1.336). Catalysed by 1,2-diacylglycerol 3-beta-glucosyltransferase: mgdA (SYNPCCP_1678).
- 3-D-Glucosyl-1,2-diacylglycerol <=> 1,2-Diacyl-3-beta-D-galactosyl-sn-glycerol (R11080, EC 5.1.3.34). Catalysed by monoglucosyldiacylglycerol epimerase: sll1376 (SYNPCCP_1680).
- N-Acetyl-D-glucosamine 6-phosphate <=> N-Acetylmuramic acid 6-phosphate. (R)-Lactate + N-Acetyl-D-glucosamine 6-phosphate <=> N-Acetylmuramic acid 6-phosphate + H2O (R08555, EC 4.2.1.126). Catalysed by N-acetylmuramic acid 6-phosphate etherase: murQ (SYNPCCP_1050).
- CDP-diacylglycerol <=> Phosphatidylglycerophosphate. CDP-diacylglycerol + sn-Glycerol 3-phosphate <=> CMP + Phosphatidylglycerophosphate (R01801, EC 2.7.8.5). Catalysed by CDP-diacylglycerol---glycerol-3-phosphate 3-phosphatidyltransferase: pgsA (SYNPCCP_1892).
- Phosphatidylglycerophosphate <=> Phosphatidylglycerol. Phosphatidylglycerophosphate + H2O <=> Phosphatidylglycerol + Orthophosphate (R02029, EC 3.1.3.27). Catalysed by phosphatidylglycerophosphatase: slr0362 (SYNPCCP_2118).
- D-Glucose 6-phosphate <=> D-Glucose. ATP + D-Glucose <=> ADP + D-Glucose 6-phosphate (R00299, EC 2.7.1.2). Catalysed by glucokinase: glk; glucokinase: xylR.
- D-Glucose 6-phosphate <=> D-Fructose 6-phosphate (R00771, EC 5.3.1.9). Catalysed by glucose-6-phosphate isomerase: pgi.
- Glutathione <=> Cys-Gly. Glutathione + H2O <=> Cys-Gly + L-Glutamate (R00494, EC 3.4.19.13). Catalysed by gamma-glutamyltranspeptidase / glutathione hydrolase: ggt (SYNPCCP_1694).
- Cys-Gly <=> Glycine + L-Cysteine. Cys-Gly + H2O <=> L-Cysteine + Glycine (R00899, EC 3.4.11.1, 3.4.11.2). Catalysed by leucyl aminopeptidase: lap (SYNPCCP_1462); aminopeptidase N: ape2 (SYNPCCP_2926).
- Glutathione <=> (5-L-Glutamyl)-L-amino acid. Glutathione + L-Amino acid <=> Cys-Gly + (5-L-Glutamyl)-L-amino acid (R01262, EC 2.3.2.2). Catalysed by gamma-glutamyltranspeptidase / glutathione hydrolase: ggt.
- Glutathione <=> R-S-Glutathione. RX + Glutathione <=> Halide + R-S-Glutathione (R03522, EC 2.5.1.18). Catalysed by glutathione S-transferase: sll1147 (SYNPCCP_1272), sll1902 (SYNPCCP_1315), gst (SYNPCCP_2308), gst1 (SYNPCCP_3075).
- R-S-Glutathione <=> R-S-Cysteinylglycine. R-S-Glutathione + H2O <=> R-S-Cysteinylglycine + L-Glutamate (R03916, EC 2.3.2.2). Catalysed by gamma-glutamyltranspeptidase / glutathione hydrolase: ggt.
- R-S-Cysteinylglycine <=> S-Substituted L-cysteine. R-S-Cysteinylglycine + H2O <=> S-Substituted L-cysteine + Glycine (R04951, EC 3.4.11.1, 3.4.11.2). Catalysed by leucyl aminopeptidase: lap; aminopeptidase N: ape2.
- 4-Hydroxy-2-oxoglutarate <=> Glyoxylate. 4-Hydroxy-2-oxoglutarate <=> Pyruvate + Glyoxylate (R00470, EC 4.1.3.42). Catalysed by 2-dehydro-3-deoxyphosphogluconate aldolase / (4S)-4-hydroxy-2-oxoglutarate aldolase: eda.
- L-Asparagine <=> L-Aspartate. L-Asparagine + H2O <=> L-Aspartate + Ammonia (R00485, EC 3.5.1.1). Catalysed by L-asparaginase: sll0585 (SYNPCCP_2660); L-asparaginase / beta-aspartyl-peptidase: sll0422 (SYNPCCP_1907).
- Nitrile <=> Ammonia. Nitrile + 2 H2O <=> Carboxylate + Ammonia (R00540, EC 3.5.5.1). Catalysed by nitrilase: merR.
- ITP <=> IMP. ITP + H2O <=> IMP + Diphosphate (R00720, EC 3.6.1.66). Catalysed by XTP/dITP diphosphohydrolase: slr0402.
- ITP <=> IDP. ATP + IDP <=> ADP + ITP (R00722, EC 2.7.4.6). Catalysed by nucleoside-diphosphate kinase: ndkR.
- Ethanol <=> Acetaldehyde. Ethanol + NADP+ <=> Acetaldehyde + NADPH + H+ (R00746, EC 1.1.1.2). Catalysed by alcohol dehydrogenase (NADP+): slr0942; alcohol/geraniol dehydrogenase (NADP+): slr1192 (SYNPCCP_3132).
- Ethanol <=> Acetaldehyde. Ethanol + NAD+ <=> Acetaldehyde + NADH + H+ (R00754, EC 1.1.1.1). Catalysed by S-(hydroxymethyl)glutathione dehydrogenase / alcohol dehydrogenase: sll0990.
- Sucrose 6'-phosphate <=> UDP-glucose. UDP-glucose + D-Fructose 6-phosphate <=> UDP + Sucrose 6'-phosphate (R00766, EC 2.4.1.14). Catalysed by sucrose-phosphate synthase: sps (SYNPCCP_2817).
- Dolichyl phosphate D-mannose <=> GDP-mannose + Dolichyl phosphate. GDP-mannose + Dolichyl phosphate <=> GDP + Dolichyl phosphate D-mannose (R01009, EC 2.4.1.83). Catalysed by dolichol-phosphate mannosyltransferase: sll1004 (SYNPCCP_0468), dpm1 (SYNPCCP_1855).
- ADP-ribose <=> D-Ribose 5-phosphate. ADP-ribose + H2O <=> AMP + D-Ribose 5-phosphate (R01054, EC 3.6.1.13, 3.6.1.-). Catalysed by ADP-ribose diphosphatase: sll1054 (SYNPCCP_0070), slr2078 (SYNPCCP_0838).
- Acyl-[acyl-carrier protein] <=> trans-2,3-Dehydroacyl-[acyl-carrier protein]. Acyl-[acyl-carrier protein] + NADP+ <=> trans-2,3-Dehydroacyl-[acyl-carrier protein] + NADPH + H+ (R01404, EC 1.3.1.10). Catalysed by enoyl-[acyl-carrier protein] reductase I: envM.
- 5-Methylcytosine <=> Thymine. 5-Methylcytosine + H2O <=> Thymine + Ammonia (R01411, EC 3.5.4.1). Catalysed by cytosine/creatinine deaminase: codA.
- Cob(I)alamin <=> Cobamide coenzyme. ATP + Cob(I)alamin <=> Triphosphate + Cobamide coenzyme (R01492, EC 2.5.1.17). Catalysed by cob(I)alamin adenosyltransferase: cobO.
- Deoxycytidine <=> dCMP. dCMP + H2O <=> Deoxycytidine + Orthophosphate (R01664, EC 3.1.3.5). Catalysed by 5'/3'-nucleotidase: surE; 5'-nucleotidase / UDP-sugar diphosphatase: slr0306.
- Pyridoxal <=> Pyridoxine. Pyridoxine + NADP+ <=> Pyridoxal + NADPH + H+ (R01708, EC 1.1.1.65). Catalysed by pyridoxine 4-dehydrogenase: slr1503 (SYNPCCP_1428).
- Pyridoxal <=> Pyridoxamine. Pyridoxamine + H2O + Oxygen <=> Pyridoxal + Ammonia + Hydrogen peroxide (R01710, EC 1.4.3.5). Catalysed by pyridoxamine 5'-phosphate oxidase: pdxH.
- Pyridoxal <=> Pyridoxine. Pyridoxine + Oxygen <=> Pyridoxal + Hydrogen peroxide (R01711, EC 1.4.3.5). Catalysed by pyridoxamine 5'-phosphate oxidase: pdxH.
- (R)-S-Lactoylglutathione <=> (R)-Lactate. (R)-S-Lactoylglutathione + H2O <=> Glutathione + (R)-Lactate (R01736, EC 3.1.2.6). Catalysed by hydroxyacylglutathione hydrolase: HAGH1 (SYNPCCP_0374).
- Imidazole-4-acetaldehyde <=> Imidazole-4-acetate. Imidazole-4-acetaldehyde + NAD+ + H2O <=> Imidazole-4-acetate + NADH + H+ (R04065, EC 1.2.1.3). Catalysed by aldehyde dehydrogenase (NAD+): slr0091.
- Nicotinamide-beta-riboside <=> Nicotinamide D-ribonucleotide. Nicotinamide D-ribonucleotide + H2O <=> Nicotinamide-beta-riboside + Orthophosphate (R02323, EC 3.1.3.5). Catalysed by 5'/3'-nucleotidase: surE; 5'-nucleotidase / UDP-sugar diphosphatase: slr0306.
- Nicotinamide D-ribonucleotide <=> NAD+. ATP + Nicotinamide D-ribonucleotide <=> Diphosphate + NAD+ (R00137, EC 2.7.7.1, 2.7.7.18). Catalysed by nicotinate-nucleotide adenylyltransferase: nadD; bifunctional NMN adenylyltransferase/nudix hydrolase: slr0787.
- Nicotinamide D-ribonucleotide <=> Nicotinamide. Nicotinamide D-ribonucleotide + Diphosphate <=> Nicotinamide + 5-Phospho-alpha-D-ribose 1-diphosphate (R01271, EC 2.4.2.12). Catalysed by nicotinamide phosphoribosyltransferase: slr0788 (SYNPCCP_2729).
- Bilirubin <=> Biliverdin. Bilirubin + NAD+ <=> Biliverdin + NADH + H+ (R02391, EC 1.3.1.24). Catalysed by biliverdin reductase: bvdR (SYNPCCP_0221).
- Bilirubin <=> Biliverdin. Bilirubin + NADP+ <=> Biliverdin + NADPH + H+ (R02393, EC 1.3.1.24). Catalysed by biliverdin reductase: bvdR.
- Deoxyuridine <=> dUMP. dUMP + H2O <=> Deoxyuridine + Orthophosphate (R02102, EC 3.1.3.5). Catalysed by 5'/3'-nucleotidase: surE; 5'-nucleotidase / UDP-sugar diphosphatase: slr0306.
- (R)-S-Lactoylglutathione <=> Methylglyoxal. (R)-S-Lactoylglutathione <=> Glutathione + Methylglyoxal (R02530, EC 4.4.1.5). Catalysed by lactoylglutathione lyase: slr0381 (SYNPCCP_2135).
- beta-D-Fructose 6-phosphate <=> alpha-D-Glucose 6-phosphate. alpha-D-Glucose 6-phosphate <=> beta-D-Fructose 6-phosphate (R02740, EC 5.3.1.9). Catalysed by glucose-6-phosphate isomerase: pgi.
- 2-Deoxy-D-ribose 5-phosphate <=> D-Glyceraldehyde 3-phosphate. 2-Deoxy-D-ribose 5-phosphate <=> D-Glyceraldehyde 3-phosphate + Acetaldehyde (R01066, EC 4.1.2.4). Catalysed by deoxyribose-phosphate aldolase: deoC (SYNPCCP_1086).
- 3-Oxoacyl-[acyl-carrier protein] <=> (3R)-3-Hydroxyacyl-[acyl-carrier protein]. (3R)-3-Hydroxyacyl-[acyl-carrier protein] + NADP+ <=> 3-Oxoacyl-[acyl-carrier protein] + NADPH + H+ (R02767, EC 1.1.1.100). Catalysed by 3-oxoacyl-[acyl-carrier protein] reductase: fabG.
- (3R)-3-Hydroxyacyl-[acyl-carrier protein] <=> trans-2,3-Dehydroacyl-[acyl-carrier protein]. (3R)-3-Hydroxyacyl-[acyl-carrier protein] <=> trans-2,3-Dehydroacyl-[acyl-carrier protein] + H2O (R10208, EC 4.2.1.59). Catalysed by 3-hydroxyacyl-[acyl-carrier-protein] dehydratase: fabZ.
- UDP-N-acetylmuramoyl-L-alanine <=> UDP-N-acetylmuramoyl-L-alanyl-D-glutamate. ATP + UDP-N-acetylmuramoyl-L-alanine + D-Glutamate <=> ADP + Orthophosphate + UDP-N-acetylmuramoyl-L-alanyl-D-glutamate (R02783, EC 6.3.2.9). Catalysed by UDP-N-acetylmuramoylalanine--D-glutamate ligase: murD (SYNPCCP_1136).
- UDP-N-acetylmuramoyl-L-alanyl-gamma-D-glutamyl-L-lysine <=> UDPMurNAc(oyl-L-Ala-D-gamma-Glu-L-Lys-D-Ala-D-Ala). ATP + UDP-N-acetylmuramoyl-L-alanyl-gamma-D-glutamyl-L-lysine + D-Alanyl-D-alanine <=> ADP + Orthophosphate + UDPMurNAc(oyl-L-Ala-D-gamma-Glu-L-Lys-D-Ala-D-Ala) (R04573, EC 6.3.2.10). Catalysed by UDP-N-acetylmuramoyl-tripeptide--D-alanyl-D-alanine ligase: murF.
- UDPMurNAc(oyl-L-Ala-D-gamma-Glu-L-Lys-D-Ala-D-Ala) <=> MurAc(oyl-L-Ala-D-gamma-Glu-L-Lys-D-Ala-D-Ala)-diphospho-undecaprenol. UDPMurNAc(oyl-L-Ala-D-gamma-Glu-L-Lys-D-Ala-D-Ala) + di-trans,poly-cis-Undecaprenyl phosphate <=> UMP + MurAc(oyl-L-Ala-D-gamma-Glu-L-Lys-D-Ala-D-Ala)-diphospho-undecaprenol (R05629, EC 2.7.8.13). Catalysed by phospho-N-acetylmuramoyl-pentapeptide-transferase: mraY.
- MurAc(oyl-L-Ala-D-gamma-Glu-L-Lys-D-Ala-D-Ala)-diphospho-undecaprenol <=> Undecaprenyl-diphospho-N-acetylmuramoyl-(N-acetylglucosamine)-L-alanyl-gamma-D-glutamyl-L-lysyl-D-alanyl-D-alanine. MurAc(oyl-L-Ala-D-gamma-Glu-L-Lys-D-Ala-D-Ala)-diphospho-undecaprenol + UDP-N-acetyl-alpha-D-glucosamine <=> Undecaprenyl-diphospho-N-acetylmuramoyl-(N-acetylglucosamine)-L-alanyl-gamma-D-glutamyl-L-lysyl-D-alanyl-D-alanine + UDP (R05662, EC 2.4.1.227). Catalysed by UDP-N-acetylglucosamine--N-acetylmuramyl-(pentapeptide) pyrophosphoryl-undecaprenol N-acetylglucosamine transferase: murG.
- Undecaprenyl-diphospho-N-acetylmuramoyl-(N-acetylglucosamine)-L-alanyl-gamma-D-glutamyl-L-lysyl-D-alanyl-D-alanine <=> Undecaprenyl-diphospho-N-acetylmuramoyl-(N-acetylglucosamine)-L-alanyl-D-isoglutaminyl-L-lysyl-D-alanyl-D-alanine. ATP + Undecaprenyl-diphospho-N-acetylmuramoyl-(N-acetylglucosamine)-L-alanyl-gamma-D-glutamyl-L-lysyl-D-alanyl-D-alanine + Ammonia <=> ADP + Orthophosphate + Undecaprenyl-diphospho-N-acetylmuramoyl-(N-acetylglucosamine)-L-alanyl-D-isoglutaminyl-L-lysyl-D-alanyl-D-alanine (R05030, EC 6.3.5.13). Catalysed by lipid II isoglutaminyl synthase (glutamine-hydrolysing): slr1742 (SYNPCCP_1205); lipid II isoglutaminyl synthase (glutamine-hydrolysing): slr0938 (SYNPCCP_1822).
- XTP <=> Xanthosine 5'-phosphate. XTP + H2O <=> Xanthosine 5'-phosphate + Diphosphate (R02720, EC 3.6.1.66). Catalysed by XTP/dITP diphosphohydrolase: slr0402.
- Pantetheine <=> Pantetheine 4'-phosphate. ATP + Pantetheine <=> ADP + Pantetheine 4'-phosphate (R02971, EC 2.7.1.33). Catalysed by type III pantothenate kinase: slr0812.
- N-Formyl-L-aspartate <=> L-Aspartate. N-Formyl-L-aspartate + H2O <=> Formate + L-Aspartate (R00526, EC 3.5.1.15). Catalysed by aspartoacylase: aspA.
- UDP-N-acetylmuramoyl-L-alanine <=> UDP-N-acetylmuramate. ATP + UDP-N-acetylmuramate + L-Alanine <=> ADP + Orthophosphate + UDP-N-acetylmuramoyl-L-alanine (R03193, EC 6.3.2.8). Catalysed by UDP-N-acetylmuramate--alanine ligase: murC (SYNPCCP_2928).
- 4-Trimethylammoniobutanal <=> 4-Trimethylammoniobutanoate. 4-Trimethylammoniobutanal + NAD+ + H2O <=> 4-Trimethylammoniobutanoate + NADH + H+ (R03283, EC 1.2.1.3). Catalysed by aldehyde dehydrogenase (NAD+): slr0091.
- 2-Carboxy-2,5-dihydro-5-oxofuran-2-acetate <=> 2-Oxo-2,3-dihydrofuran-5-acetate. 2-Carboxy-2,5-dihydro-5-oxofuran-2-acetate <=> 2-Oxo-2,3-dihydrofuran-5-acetate + CO2 (R03470, EC 4.1.1.44). Catalysed by 4-carboxymuconolactone decarboxylase: slr1853 (SYNPCCP_1073).
- 3'-AMP <=> Adenosine. 3'-AMP + H2O <=> Adenosine + Orthophosphate (R01562, EC 3.1.3.6). Catalysed by 5'/3'-nucleotidase: surE.
- 3'-UMP <=> Uridine. 3'-UMP + H2O <=> Uridine + Orthophosphate (R01877, EC 3.1.3.6). Catalysed by 5'/3'-nucleotidase: surE.
- Cyanate <=> Carbamate. Cyanate + H+ + HCO3- <=> CO2 + Carbamate (R03546, EC 4.2.1.104). Catalysed by cyanate lyase: cynS (SYNPCCP_2484).
- Carbamate <=> Carbamoyl phosphate. ATP + Carbamate <=> ADP + Carbamoyl phosphate (R01395, EC 2.7.2.2, 6.3.5.5). Catalysed by carbamate kinase: arcC; carbamoyl-phosphate synthase large subunit: slr1616, carB; carbamoyl-phosphate synthase small subunit: carA.
- D-Allose 6-phosphate <=> D-Allulose 6-phosphate (R09030, EC 5.3.1.6). Catalysed by ribose 5-phosphate isomerase B: rpiB.
- L-Selenocysteine <=> L-Alanine + Hydrogen selenide. L-Selenocysteine + Reduced acceptor <=> Hydrogen selenide + L-Alanine + Acceptor (R03599, EC 4.4.1.16). Catalysed by cysteine desulfurase / selenocysteine lyase: nifS (SYNPCCP_2581).
- Glutaminyl-tRNA <=> L-Glutamyl-tRNA(Gln). Glutaminyl-tRNA + L-Glutamate + Orthophosphate + ADP <=> L-Glutamyl-tRNA(Gln) + L-Glutamine + ATP + H2O (R03905, EC 6.3.5.7). Catalysed by aspartyl-tRNA(Asn)/glutamyl-tRNA(Gln) amidotransferase subunit A: gatA (SYNPCCP_1023); aspartyl-tRNA(Asn)/glutamyl-tRNA(Gln) amidotransferase subunit B: pet112 (SYNPCCP_1733); aspartyl-tRNA(Asn)/glutamyl-tRNA(Gln) amidotransferase subunit C: slr0033 (SYNPCCP_2828).
- 3'-CMP <=> Cytidine. 3'-CMP + H2O <=> Cytidine + Orthophosphate (R02370, EC 3.1.3.6). Catalysed by 5'/3'-nucleotidase: surE.
- 5-Hydroxyindoleacetaldehyde <=> 5-Hydroxyindoleacetate. 5-Hydroxyindoleacetaldehyde + NAD+ + H2O <=> 5-Hydroxyindoleacetate + H+ + NADH (R04903, EC 1.2.1.3). Catalysed by aldehyde dehydrogenase (NAD+): slr0091.
- Selenohomocysteine <=> L-Selenomethionine. Selenohomocysteine + 5-Methyltetrahydropteroyltri-L-glutamate <=> L-Selenomethionine + Tetrahydropteroyltri-L-glutamate (R09365, EC 2.1.1.13). Catalysed by 5-methyltetrahydrofolate--homocysteine methyltransferase: metH.
- L-Selenomethionine <=> Selenomethionyl-tRNA(Met). ATP + L-Selenomethionine + tRNA(Met) <=> AMP + Diphosphate + Selenomethionyl-tRNA(Met) (R04773, EC 6.1.1.10). Catalysed by methionyl-tRNA synthetase: metS (SYNPCCP_2406).
- Guanosine 3'-phosphate <=> Guanosine. Guanosine 3'-phosphate + H2O <=> Guanosine + Orthophosphate (R02148, EC 3.1.3.6). Catalysed by 5'/3'-nucleotidase: surE.
- trans-3-Chloroacrylic acid <=> trans-3-Chloroallyl aldehyde. trans-3-Chloroallyl aldehyde + H2O <=> trans-3-Chloroacrylic acid + 2 H+ (R05237, EC 1.2.1.3). Catalysed by aldehyde dehydrogenase (NAD+): slr0091.
- trans-3-Chloroallyl aldehyde <=> trans-3-Chloro-2-propene-1-ol. trans-3-Chloro-2-propene-1-ol + NAD+ <=> trans-3-Chloroallyl aldehyde + NADH + H+ (R05233, EC 1.1.1.1). Catalysed by S-(hydroxymethyl)glutathione dehydrogenase / alcohol dehydrogenase: sll0990.
- cis-3-Chloroacrylic acid <=> cis-3-Chloroallyl aldehyde. cis-3-Chloroallyl aldehyde + H2O <=> cis-3-Chloroacrylic acid + 2 H+ (R05238, EC 1.2.1.3). Catalysed by aldehyde dehydrogenase (NAD+): slr0091.
- cis-3-Chloroallyl aldehyde <=> cis-3-Chloro-2-propene-1-ol. cis-3-Chloro-2-propene-1-ol + NAD+ <=> cis-3-Chloroallyl aldehyde + NADH + H+ (R05234, EC 1.1.1.1). Catalysed by S-(hydroxymethyl)glutathione dehydrogenase / alcohol dehydrogenase: sll0990.
- Chloroacetic acid <=> Chloroacetaldehyde. Chloroacetaldehyde + NAD+ + H2O <=> Chloroacetic acid + NADH + H+ (R05286, EC 1.2.1.3). Catalysed by aldehyde dehydrogenase (NAD+): slr0091.
- cis-2-Chloro-4-carboxymethylenebut-2-en-1,4-olide <=> 2-Chloromaleylacetate. cis-2-Chloro-4-carboxymethylenebut-2-en-1,4-olide + H2O <=> 2-Chloromaleylacetate (R05511, EC 3.1.1.45). Catalysed by carboxymethylenebutenolidase: clcD.
- Cobalt-precorrin 3 <=> Cobalt-precorrin 4. Cobalt-precorrin 3 + S-Adenosyl-L-methionine <=> Cobalt-precorrin 4 + S-Adenosyl-L-homocysteine (R05809, EC 2.1.1.131). Catalysed by cobalt-precorrin 5A hydrolase / cobalt-factor III methyltransferase / precorrin-3B C17-methyltransferase: cbiH.
- (6Z,9Z,12Z)-Octadecatrienoic acid <=> Linoleate. Linoleate + 2 Reduced ferredoxin + Oxygen + 2 H+ <=> (6Z,9Z,12Z)-Octadecatrienoic acid + 2 Oxidized ferredoxin + 2 H2O (R07063, EC 1.14.19.46). Catalysed by sn-1 linoleoyl-lipid 6-desaturase: desD (SYNPCCP_1929).
- (R)-Lipoate <=> Lipoyl-AMP. ATP + (R)-Lipoate <=> Diphosphate + Lipoyl-AMP (R07770, EC 6.3.1.20). Catalysed by lipoate---protein ligase: sll0809.
- 4-Fluoromuconolactone <=> 2-Maleylacetate. 4-Fluoromuconolactone + H2O <=> 2-Maleylacetate + Hydrofluoric acid (R08121, EC 3.1.1.45). Catalysed by carboxymethylenebutenolidase: clcD.
- Chlorophyll b <=> Chlorophyllide b. Chlorophyllide b + Phytyl diphosphate <=> Chlorophyll b + Diphosphate (R09067, EC 2.5.1.62). Catalysed by chlorophyll/bacteriochlorophyll a synthase: chlG.
- Linamarin <=> Acetone cyanohydrin. Linamarin + H2O <=> Acetone cyanohydrin + beta-D-Glucose (R10040, EC 3.2.1.21). Catalysed by beta-glucosidase: bgl.
- (S)-2-Aminobutanoate <=> 2-Oxobutanoate. (S)-2-Aminobutanoate + 2-Oxoglutarate <=> 2-Oxobutanoate + L-Glutamate (R10991, EC 2.6.1.42). Catalysed by branched-chain amino acid aminotransferase: ilvE.
- gamma-L-Glutamyl-L-2-aminobutyrate <=> Ophthalmate. ATP + gamma-L-Glutamyl-L-2-aminobutyrate + Glycine <=> ADP + Orthophosphate + Ophthalmate (R10994, EC 6.3.2.3). Catalysed by glutathione synthase: gshB.
- (R)-Lipoate <=> Enzyme N6-(lipoyl)lysine. ATP + (R)-Lipoate + [Lipoyl-carrier protein]-L-lysine <=> Protein N6-(lipoyl)lysine + AMP + Diphosphate (R11143, EC 6.3.1.20). Catalysed by lipoate---protein ligase: sll0809.
- Acyl-[acyl-carrier protein] <=> Acyl phosphate. Acyl-[acyl-carrier protein] + Orthophosphate <=> Acyl phosphate + Acyl-carrier protein (R12240, EC 2.3.1.274). Catalysed by phosphate acyltransferase: plsX (SYNPCCP_1440).
- (R)-Lipoate <=> Lipoylprotein. ATP + (R)-Lipoate + Glycine cleavage system H <=> Lipoylprotein + AMP + Diphosphate (R12433, EC 6.3.1.20). Catalysed by lipoate---protein ligase: sll0809.
- Dihydrolipoate <=> Dihydrolipoyl-AMP. ATP + Dihydrolipoate <=> Dihydrolipoyl-AMP + Diphosphate (R12434). Catalysed by lipoate---protein ligase: sll0809.
- Daidzin <=> Daidzein. Daidzin + H2O <=> Daidzein + beta-D-Glucose (R13051, EC 3.2.1.21). Catalysed by beta-glucosidase: bgl.
- Acyl-[acyl-carrier protein] + Malonyl-[acyl-carrier protein] <=> 3-Oxoacyl-[acyl-carrier protein] + CO2 + Acyl-carrier protein (R02768, EC 2.3.1.179). Catalysed by 3-oxoacyl-[acyl-carrier-protein] synthase II: fabF.
- Magnesium protoporphyrin monomethyl ester + S-Adenosyl-L-methionine + H2O <=> 13(1)-Hydroxy-magnesium-protoporphyrin IX 13-monomethyl ester + 5'-Deoxyadenosine + L-Methionine (R06268, EC 1.21.98.3). Catalysed by anaerobic magnesium-protoporphyrin IX monomethyl ester cyclase: chlE (SYNPCCP_2492).
- 13(1)-Hydroxy-magnesium-protoporphyrin IX 13-monomethyl ester + S-Adenosyl-L-methionine <=> 13(1)-Oxo-magnesium-protoporphyrin IX 13-monomethyl ester + 5'-Deoxyadenosine + L-Methionine (R06269, EC 1.21.98.3). Catalysed by anaerobic magnesium-protoporphyrin IX monomethyl ester cyclase: chlE.
- 13(1)-Oxo-magnesium-protoporphyrin IX 13-monomethyl ester + S-Adenosyl-L-methionine <=> Divinylprotochlorophyllide + 5'-Deoxyadenosine + L-Methionine (R06270, EC 1.21.98.3). Catalysed by anaerobic magnesium-protoporphyrin IX monomethyl ester cyclase: chlE.

## Other genes on the map
- apcA (SYNPCCP_1297): allophycocyanin a chain [K02092]
- apcB (SYNPCCP_1298): allophycocyanin b chain [K02093]
- apcC (SYNPCCP_1299): phycobilisome LC linker polypeptide [K02094]
- apcD (SYNPCCP_0310): allophycocyanin-B [K02095]
- apcE (SYNPCCP_2077): phycobilisome LCM core-membrane linker polypeptide ApcE [K02096]
- apcF (SYNPCCP_2952): phycobilisome core component [K02097]
- atpI (SYNPCCP_0164): ATP synthase subunit a [K02108]
- atpF (SYNPCCP_0161): ATP synthase subunit b [K02109]
- atpG (SYNPCCP_0162): ATP synthase subunit b' [K02109]
- atpH (SYNPCCP_0163): ATP synthase subunit c [K02110]
- atpA (SYNPCCP_0159): ATP synthase a subunit [K02111; EC 7.1.2.2, 7.2.2.1]
- atpB (SYNPCCP_1511): ATP synthase beta subunit [K02112; EC 7.1.2.2, 7.2.2.1]
- atpD (SYNPCCP_0160): ATP synthase d subunit [K02113]
- atpE (SYNPCCP_1512): ATP synthase epsilon subunit [K02114]
- atpC (SYNPCCP_0158): ATP synthase g subunit [K02115]
- ctaD (SYNPCCP_0713): cytochrome c oxidase subunit I [K02274; EC 7.1.1.9]
- ctaD (SYNPCCP_1394): cytochrome c oxidase subunit I [K02274; EC 7.1.1.9]
- ctaC (SYNPCCP_0712): cytochrome c oxidase subunit II [K02275; EC 7.1.1.9]
- ctaC (SYNPCCP_1543): cytochrome c oxidase subunit II [K02275; EC 7.1.1.9]
- ctaE (SYNPCCP_0714): cytochrome c oxidase subunit III [K02276; EC 7.1.1.9]
- ctaE (SYNPCCP_1395): cytochrome c oxidase subunit III [K02276; EC 7.1.1.9]
- cpcA (SYNPCCP_0656): phycocyanin a subunit [K02284]
- cpcB (SYNPCCP_0657): phycocyanin b subunit [K02285]
- cpcC (SYNPCCP_0654): phycocyanin associated linker protein [K02286]
- cpcC (SYNPCCP_0655): phycocyanin associated linker protein [K02286]
- cpcD (SYNPCCP_0653): phycocyanin associated linker protein [K02287]
- cpcE (SYNPCCP_1106): phycocyanin alpha phycocyanobilin lyase CpcE [K02288; EC 4.4.1.32]
- cpcF (SYNPCCP_0076): phycocyanin alpha phycocyanobilin lyase CpcF [K02289; EC 4.4.1.32]
- cpcG1 (SYNPCCP_0543): phycobilisome rod-core linker polypeptide CpcG1 [K02290]
- cpcG2 (SYNPCCP_3026): phycobilisome rod-core linker polypeptide CpcG2 [K02290]
- petA (SYNPCCP_1052): apocytochrome f [K02634]
- petB (SYNPCCP_2182): cytochrome b6 [K02635]
- petD (SYNPCCP_2183): cytochrome b6-f complex subunit 4 [K02637]
- petE (SYNPCCP_2261): plastocyanin [K02638]
- petF (SYNPCCP_0853): ferredoxin [K02639]
- petF (SYNPCCP_1672): ferredoxin [K02639]
- petF (SYNPCCP_1977): ferredoxin [K02639]
- petF (SYNPCCP_2230): ferredoxin [K02639]
- petG (SYNPCCP_1660): PetG subunit of the cytochrome b6f complex [K02640]
- petH (SYNPCCP_1883): ferredoxin-NADP oxidoreductase [K02641; EC 1.18.1.2]
- petL (SYNPCCP_1491): Ycf7 [K02642]
- petM (SYNPCCP_2798): cytochrome b6-f complex subunit PetM [K02643]
- psaD (SYNPCCP_0111): photosystem I subunit II [K02692]
- psaE (SYNPCCP_1807): photosystem I subunit IV [K02693]
- psaF (SYNPCCP_1532): photosystem I subunit III [K02694]
- psaI (SYNPCCP_3066): photosystem I subunit VIII [K02696]
- psaJ (SYNPCCP_1531): photosystem I reaction center subunit IX [K02697]
- psaK (SYNPCCP_0143): photosystem I subunit X [K02698]
- psaK (SYNPCCP_2965): photosystem I subunit X [K02698]
- psaL (SYNPCCP_3065): photosystem I subunit XI [K02699]
- psaM (SYNPCCP_0429): photosystem I reaction center subunit XII [K02700]
- psbB (SYNPCCP_2493): photosystem II CP47 protein [K02704]
- psbC (SYNPCCP_1222): photosystem II CP43 protein [K02705]
- psbE (SYNPCCP_0517): cytochrome b559 a subunit [K02707]
- psbF (SYNPCCP_0518): cytochrome b559 b subunit [K02708]
- psbH (SYNPCCP_1054): photosystem II PsbH protein [K02709]
- psbI (SYNPCCP_2120): photosystem II PsbI protein [K02710]
- psbJ (SYNPCCP_0520): photosystem II PsbJ protein [K02711]
- psbK (SYNPCCP_0499): photosystem II PsbK protein [K02712]
- psbL (SYNPCCP_0519): photosystem II PsbL protein [K02713]
- psbM (SYNPCCP_0132): photosystem II protein PsbM [K02714]
- psbO (SYNPCCP_1901): photosystem II manganese-stabilizing polypeptide [K02716]
- sll1418 (SYNPCCP_1442): hypothetical protein [K02717]
- psbT (SYNPCCP_2167): photosystem II PsbT protein [K02718]
- psbU (SYNPCCP_0271): photosystem II 12 kD extrinsic protein [K02719]
- psbV (SYNPCCP_1939): cytochrome c550 [K02720]
- psbX (SYNPCCP_2346): photosystem II PsbX protein [K02722]
- psbY (SYNPCCP_1145): photosystem II protein PsbY [K02723]
- psbZ (SYNPCCP_0993): photosystem II reaction center protein Z [K02724]
- ftsI (SYNPCCP_0568): penicillin-binding protein [K03587; EC 3.4.16.4]
- petN (SYNPCCP_0148): cytochrome B6-f complex subunit PetN [K03689]
- ndh (SYNPCCP_1210): NADH dehydrogenase [K03885; EC 1.6.5.9]
- ndb (SYNPCCP_3016): type 2 NADH dehydrogenase [K03885; EC 1.6.5.9]
- ponA (SYNPCCP_2242): penicillin-binding protein 1A [K05366; EC 2.4.99.28, 3.4.16.4]
- dacB (SYNPCCP_1529): D-alanyl-D-alanine carboxypeptidase [K07259; EC 3.4.16.4, 3.4.21.-]
- sll1369 (SYNPCCP_1686): serine-type D-Ala-D-Ala carboxypeptidase/endopeptidase (penicillin-binding protein 4) [K07259; EC 3.4.16.4, 3.4.21.-]
- dacB (SYNPCCP_2404): penicillin-binding protein 4 [K07259; EC 3.4.16.4, 3.4.21.-]
- sll0034 (SYNPCCP_2832): hypothetical protein [K07260; EC 3.4.17.14]
- psbZ (SYNPCCP_1886): photosystem II 11 kD protein [K08902]
- psbW (SYNPCCP_0040): photosystem II 13 kD protein Psb28 [K08903]
- slr1739 (SYNPCCP_1202): PsbW homolog [K08904]
- petJ (SYNPCCP_0779): cytochrome c553 [K08906]

Name of this pathway: Metabolic pathways - Synechocystis sp. PCC 6803 PCC-P
KEGG pathway syq01100

## Modules complete in this genome
- Lysine biosynthesis, DAP aminotransferase pathway, aspartate => lysine (M00527)
- Tocopherol/tocotorienol biosynthesis, homogentisate + phytyl/geranylgeranyl-PP => tocopherol/tocotorienol (M00112)
- Valine/isoleucine biosynthesis, pyruvate => valine / 2-oxobutanoate => isoleucine (M00019)
- Cysteine biosynthesis, serine => cysteine (M00021)
- Tryptophan biosynthesis, chorismate => tryptophan (M00023)
- C10-C20 isoprenoid biosynthesis, bacteria (M00364)
- Ornithine biosynthesis, glutamate => ornithine (M00028)
- De novo purine biosynthesis, PRPP + glutamine => IMP (M00048)
- Adenine ribonucleotide biosynthesis, IMP => ADP,ATP (M00049)
- Guanine ribonucleotide biosynthesis, IMP => GDP,GTP (M00050)
- Pyrimidine ribonucleotide biosynthesis, UMP => UDP/UTP,CDP/CTP (M00052)
- Deoxyribonucleotide biosynthesis, ADP/GDP/CDP/UDP => dATP/dGTP/dCTP/dUTP (M00053)
- beta-Oxidation, acyl-CoA synthesis (M00086)
- NAD(P)H:quinone oxidoreductase, chloroplasts and cyanobacteria (M00145)
- Citrate cycle, first carbon oxidation, oxaloacetate => 2-oxoglutarate (M00010)
- Glycolysis, core module involving three-carbon compounds (M00002)
- Pentose phosphate pathway (Pentose phosphate cycle) (M00004)
- PRPP biosynthesis, ribose-5P => PRPP (M00005)
- Pentose phosphate pathway, oxidative phase, glucose-6P => ribulose-5P (M00006)
- Glycolysis (Embden-Meyerhof pathway), glucose => pyruvate (M00001)
- NAD biosynthesis, aspartate => quinolinate => NAD (M00115)
- Pentose phosphate pathway, non-oxidative phase, fructose-6P => ribose-5P (M00007)
- Proline biosynthesis, glutamate => proline (M00015)
- Threonine biosynthesis, aspartate => homoserine => threonine (M00018)
- Coenzyme A biosynthesis, pantothenate => CoA (M00120)
- Heme biosynthesis, plants and bacteria, glutamate => heme (M00121)
- C5 isoprenoid biosynthesis, non-mevalonate pathway (M00096)
- Lycopene biosynthesis, geranylgeranyl-PP => lycopene (M00097)
- Assimilatory sulfate reduction, sulfate => H2S (M00176)
- Cytochrome c oxidase, prokaryotes (M00155)
- UDP-Glc biosynthesis, Glc => UDP-Glc (M00549)
- Glycine cleavage system (M00621)
- Assimilatory nitrate reduction, nitrate => ammonia (M00531)
- Isoleucine biosynthesis, threonine => 2-oxobutanoate => isoleucine (M00570)
- F-type ATPase, prokaryotes and chloroplasts (M00157)
- Cytochrome b6f complex (M00162)
- Phosphate acetyltransferase-acetate kinase pathway, acetyl-CoA => acetate (M00579)
- Leucine biosynthesis, 2-oxoisovalerate => 2-oxoisocaproate (M00432)
- Fatty acid biosynthesis, initiation (M00082)
- Fatty acid biosynthesis, elongation (M00083)
- Photosystem II (M00161)
- CAM (Crassulacean acid metabolism), dark (M00168)
- Pyruvate oxidation, pyruvate => acetyl-CoA (M00307)
- Photosystem I (M00163)
- Reductive pentose phosphate cycle (Calvin cycle) (M00165)
- Arginine biosynthesis, ornithine => arginine (M00844)
- dTDP-L-Rha biosynthesis, Glc-1P => dTDP-L-Rha (M00793)
- Glycogen biosynthesis, glucose-1P => glycogen/starch (M00854)
- Lipoic acid biosynthesis, plants and bacteria, octanoyl-ACP => dihydrolipoyl-E2/H (M00881)
- Proline degradation, proline => glutamate (M00970)
- UDP-GlcNAc biosynthesis, prokaryotes, Fru-6P => UDP-GlcNAc (M00909)
- Biotin biosynthesis, BioU pathway, pimeloyl-ACP/CoA => biotin (M00950)
- UDP-MurNAc biosynthesis, Fru-6P => UDP-MurNAc (M00995)
- GDP-L-Fuc biosynthesis, GDP-Man => GDP-L-Fuc (M01016)
- GDP-DDmanHep biosynthesis, sedoheptulose-7P => GDP-DDmanHep (M01028)
- PreQ1 biosynthesis, GTP => 7-Aminomethyl-7-deazaguanine (M00988)
- Sulfoquinovosyldiacylglycerol (SQDG) biosynthesis, glucose-1P => SQDG (M01048)
- Ornithine-ammonia cycle (M00978)
- GDP-D-Rha4N biosynthesis, Fru-6P => GDP-D-Rha4N (M01006)
- Zeaxanthin biosynthesis, lycopene => beta-carotene => zeaxanthin (M01045)
- GDP-Man biosynthesis, Fru-6P => GDP-Man (M01000)

## Related pathways
- Glycolysis / Gluconeogenesis; Citrate cycle (TCA cycle); Pentose phosphate pathway; Pentose and glucuronate interconversions; Fructose and mannose metabolism; Galactose metabolism; Ascorbate and aldarate metabolism; Fatty acid biosynthesis; Fatty acid degradation; Steroid biosynthesis; Ubiquinone and other terpenoid-quinone biosynthesis; Oxidative phosphorylation; Photosynthesis; Photosynthesis - antenna proteins; Arginine biosynthesis; Purine metabolism; Pyrimidine metabolism; Alanine, aspartate and glutamate metabolism; Glycine, serine and threonine metabolism; Monobactam biosynthesis; Cysteine and methionine metabolism; Valine, leucine and isoleucine degradation; Valine, leucine and isoleucine biosynthesis; Lysine biosynthesis; Lysine degradation; Arginine and proline metabolism; Carbapenem biosynthesis; Histidine metabolism; Tyrosine metabolism; Phenylalanine metabolism; Chlorocyclohexane and chlorobenzene degradation; Fluorobenzoate degradation; Tryptophan metabolism; Phenylalanine, tyrosine and tryptophan biosynthesis; Novobiocin biosynthesis; Phenazine biosynthesis; beta-Alanine metabolism; Taurine and hypotaurine metabolism; Selenocompound metabolism; Cyanoamino acid metabolism; D-Amino acid metabolism; Glutathione metabolism; Starch and sucrose metabolism; Other glycan degradation; Other types of O-glycan biosynthesis; Mannose type O-glycan biosynthesis; Amino sugar and nucleotide sugar metabolism; Streptomycin biosynthesis; Polyketide sugar unit biosynthesis; Acarbose and validamycin biosynthesis; Lipopolysaccharide biosynthesis; O-Antigen nucleotide sugar biosynthesis; O-Antigen repeat unit biosynthesis; Exopolysaccharide biosynthesis; Peptidoglycan biosynthesis; Teichoic acid biosynthesis; Glycerolipid metabolism; Inositol phosphate metabolism; Glycerophospholipid metabolism; Sphingolipid metabolism; Pyruvate metabolism; Toluene degradation; Chloroalkane and chloroalkene degradation; Naphthalene degradation; Aminobenzoate degradation; Glyoxylate and dicarboxylate metabolism; Propanoate metabolism; Styrene degradation; Butanoate metabolism; C5-Branched dibasic acid metabolism; One carbon pool by folate; Methane metabolism; Carbon fixation in photosynthetic organisms; Thiamine metabolism; Riboflavin metabolism; Vitamin B6 metabolism; Nicotinate and nicotinamide metabolism; Pantothenate and CoA biosynthesis; Biotin metabolism; Lipoic acid metabolism; Folate biosynthesis; Porphyrin metabolism; Terpenoid backbone biosynthesis; Carotenoid biosynthesis; Pinene, camphor and geraniol degradation; Sesquiterpenoid and triterpenoid biosynthesis; Nitrogen metabolism; Sulfur metabolism; Degradation of flavonoids; Biosynthesis of various plant secondary metabolites
